AGORA2 Acinetobacter baumannii OIFC110: Citric acid cycle
Organism: Acinetobacter baumannii OIFC110
19 reactions and 22 genes.

1. succinate dehyrdogenase (SUCD4), EC 1.3.99.1
   FADH2 + Ubiquinone-8 ⇌ FAD + Ubiquinol-8  (cytosol)
   Genes: (ACIN5110_RS12880 and ACIN5110_RS12875) or ACIN5110_RS12865 or ACIN5110_RS12870
   MetaNetX MNXR84240

2. 3-Carboxy-1-hydroxypropyl-ThPP:lipoamide (3CARLPDH), EC 1.2.4.2
   3-Carboxy-1-hydroxypropyl-ThPP + lipoamide ⇌ S-Succinyldihydrolipoamide + Thiamine diphosphate  (cytosol)
   Genes: 903910.3.1702_11.peg or 903910.3.1703_12.peg or 903910.3.1704_13.peg
   MetaNetX MNXR79613

3. 2-oxoglutarate dehydrogenase (r0163c), EC 1.2.4.2
   2-Oxoglutarate + H+ + Thiamine diphosphate → 3-Carboxy-1-hydroxypropyl-ThPP + CO2  (cytosol)
   Genes: 903910.3.1702_11.peg or 903910.3.1703_12.peg or 903910.3.1704_13.peg
   MetaNetX MNXR70375

4. aconitase (half-reaction A, Citrate hydro-lyase) (ACONTa), EC 4.2.1.3
   Citrate ⇌ cis-Aconitate + H2O  (cytosol)
   Genes: ACIN5110_RS20365 or (ACIN5110_RS09445 and ACIN5110_RS20365)
   MetaNetX MNXR443

5. aconitase (half-reaction B, Isocitrate hydro-lyase) (ACONTb), EC 4.2.1.3
   cis-Aconitate + H2O ⇌ Isocitrate  (cytosol)
   Genes: ACIN5110_RS20365 or (ACIN5110_RS20365 and ACIN5110_RS09445)
   MetaNetX MNXR30609

6. Isocitrate Dehydrogenase (NADP) (ICDHy), EC 1.1.1.42
   Isocitrate + NADP+ → 2-Oxoglutarate + CO2 + NADPH  (cytosol)
   Genes: 903910.3.2854_10.peg or 903910.3.2854_10.peg or 903910.3.2856_7.peg

7. Isocitrate lyase (ICL), EC 4.1.3.1
   Isocitrate → glyoxylate + Succinate  (cytosol)
   Genes: 903910.3.386_41.peg
   MetaNetX MNXR31733

8. succinate dehydrogenase (SUCD1i)
   FAD + Succinate → FADH2 + Fumarate  (cytosol)

9. fumarate reductase (FRD7), EC 1.3.99.1
   Fumarate + Ubiquinol-8 → Ubiquinone-8 + Succinate  (cytosol)

10. succinate dehydrogenase (irreversible) (SUCDi), EC 1.3.5.2
   Ubiquinone-8 + Succinate → Fumarate + Ubiquinol-8  (cytosol)
   Genes: 903910.3.1697_29.peg or 903910.3.1698_33.peg
   MetaNetX MNXR69008

11. Fumarase (FUM), EC 4.2.1.2
   Fumarate + H2O ⇌ L-malate  (cytosol)
   Genes: 903910.3.1083_34.peg or 903910.3.3320_36.peg
   Rhea 12463; KEGG R01082; MetaNetX MNXR99705

12. (S)-Malate:FAD oxidoreductase, irreversible (MALFADOi)
   FAD + L-malate → FADH2 + Oxaloacetate  (cytosol)
   Genes: ACIN5110_RS05990

13. citrate synthase (CS), EC 2.3.3.1, 2.3.3.16, 2.3.3.3
   Acetyl-CoA + H2O + Oxaloacetate → Citrate + CoA + H+  (cytosol)

14. Oxaloacetate synthase, reversible (OAASr), EC 2.3.3.1, 2.3.3.3, 4.1.3.7
   Citrate + CoA + H+ ⇌ Acetyl-CoA + H2O + Oxaloacetate  (cytosol)
   Genes: 903910.3.1696.peg
   MetaNetX MNXR1298

15. Malate Dehydrogenase (MDH), EC 1.1.1.299, 1.1.1.37
   L-malate + NAD+ ⇌ H+ + NADH + Oxaloacetate  (cytosol)
   Genes: 903910.3.146_38.peg
   Rhea 21435; KEGG R00342; MetaNetX MNXR101439

16. malic enzyme (NAD) (ME1), EC 1.1.1.38
   L-malate + NAD+ → CO2 + NADH + Pyruvate  (cytosol)
   Genes: ACIN5110_RS15725
   MetaNetX MNXR3470

17. succinate dehydrogenase (irreversible) (menaquinone8) (SUCDimq)
   Menaquinone 8 + Succinate → Fumarate + Menaquinol 8  (cytosol)
   Genes: 903910.3.1697_29.peg or 903910.3.1698_33.peg

18. succinyl-CoA synthetase (ADP-forming) (SUCOAS), EC 6.2.1.5
   ATP + CoA + Succinate ⇌ ADP + phosphate + Succinyl-CoA  (cytosol)
   Genes: 903910.3.1705_21.peg or 903910.3.1706_20.peg
   MetaNetX MNXR4958

19. succinyl-CoA:enzyme N6-(dihydrolipoyl)lysine S-succinyltransferase, irreversible (r0556ci)
   dihydrolipoamide + Succinyl-CoA → S-Succinyldihydrolipoamide + CoA  (cytosol)
   Genes: 903910.3.1702_11.peg or 903910.3.1703_12.peg or 903910.3.1704_13.peg